# Pyruvate metabolism - Staphylococcus epidermidis ATCC 12228
KEGG pathway sep00620
Organism: Staphylococcus epidermidis ATCC 12228 (Prokaryotes > Bacteria > Bacilli > Staphylococcus)
Derived from the reference map by orthology, which does not show that the pathway is active here.
Class: Metabolism > Carbohydrate metabolism

[Pyruvate oxidation, pyruvate => acetyl-CoA (module M00307, complete in this genome)]
(1) Pyruvate + Thiamin diphosphate => 2-(alpha-Hydroxyethyl)thiamine diphosphate. Pyruvate + Thiamin diphosphate <=> 2-(alpha-Hydroxyethyl)thiamine diphosphate + CO2 (R00014, EC 1.2.4.1). Catalysed by pyruvate dehydrogenase E1 component subunit alpha: SE_0791; pyruvate dehydrogenase E1 component subunit beta: SE_0792.
(2) 2-(alpha-Hydroxyethyl)thiamine diphosphate + Enzyme N6-(lipoyl)lysine <=> [Dihydrolipoyllysine-residue acetyltransferase] S-acetyldihydrolipoyllysine + Thiamin diphosphate (R03270, EC 1.2.4.1). Catalysed by pyruvate dehydrogenase E1 component subunit alpha: SE_0791; pyruvate dehydrogenase E1 component subunit beta: SE_0792.
(3) [Dihydrolipoyllysine-residue acetyltransferase] S-acetyldihydrolipoyllysine <=> Acetyl-CoA + Enzyme N6-(dihydrolipoyl)lysine. Acetyl-CoA + Enzyme N6-(dihydrolipoyl)lysine <=> CoA + [Dihydrolipoyllysine-residue acetyltransferase] S-acetyldihydrolipoyllysine (R02569, EC 2.3.1.12). Catalysed by pyruvate dehydrogenase E2 component (dihydrolipoyllysine-residue acetyltransferase): SE_0256, SE_0793.
* Alternative to steps 1-3: Pyruvate => Acetyl-CoA. Pyruvate + CoA + NAD+ <=> Acetyl-CoA + CO2 + NADH + H+ (R00209, EC 1.2.1.104). Catalysed by pyruvate dehydrogenase E1 component subunit alpha: SE_0791; pyruvate dehydrogenase E1 component subunit beta: SE_0792; dihydrolipoyl dehydrogenase: SE_1199, SE_0077, SE_0253, SE_0794; pyruvate dehydrogenase E2 component (dihydrolipoyllysine-residue acetyltransferase): SE_0256, SE_0793. Alternatively: 2 Reduced ferredoxin + Acetyl-CoA + CO2 + 2 H+ <=> 2 Oxidized ferredoxin + Pyruvate + CoA (R01196, EC 1.2.7.11). Catalysed by 2-oxoglutarate/2-oxoacid ferredoxin oxidoreductase subunit alpha: SE_0967; 2-oxoglutarate/2-oxoacid ferredoxin oxidoreductase subunit beta: SE_0968.
(4) Enzyme N6-(dihydrolipoyl)lysine <=> Enzyme N6-(lipoyl)lysine. Enzyme N6-(dihydrolipoyl)lysine + NAD+ <=> Enzyme N6-(lipoyl)lysine + NADH + H+ (R07618, EC 1.8.1.4). Catalysed by dihydrolipoyl dehydrogenase: SE_1199, SE_0077, SE_0253, SE_0794.

[Phosphate acetyltransferase-acetate kinase pathway, acetyl-CoA => acetate (module M00579, complete in this genome)]
(1) Acetyl-CoA <=> Acetyl phosphate. Acetyl-CoA + Orthophosphate <=> CoA + Acetyl phosphate (R00230, EC 2.3.1.8). Catalysed by phosphate acetyltransferase: SE_0359.
(2) Acetyl phosphate <=> Acetate. ATP + Acetate <=> ADP + Acetyl phosphate (R00315, EC 2.7.2.1). Catalysed by acetate kinase: SE_1387.

[Further reactions]
* Pyruvate <=> Phosphoenolpyruvate. ATP + Pyruvate + Orthophosphate <=> AMP + Phosphoenolpyruvate + Diphosphate (R00206, EC 2.7.9.1). Catalysed by pyruvate, orthophosphate dikinase: SE_2160.
* Oxaloacetate <=> (S)-Malate. (S)-Malate + NAD+ <=> Oxaloacetate + NADH + H+ (R00342, EC 1.1.1.37). Catalysed by malate dehydrogenase: SE_0461.
* Phosphoenolpyruvate => Pyruvate. ATP + Pyruvate <=> ADP + Phosphoenolpyruvate (R00200, EC 2.7.1.40). Catalysed by pyruvate kinase: SE_1373.
* Pyruvate => Acetyl phosphate. Pyruvate + Orthophosphate + Oxygen <=> Acetyl phosphate + Hydrogen peroxide + CO2 (R00207, EC 1.2.3.3). Catalysed by pyruvate oxidase: SE_2103.
* Acetyl phosphate => Acetate. Acetyl phosphate + H2O <=> Acetate + Orthophosphate (R00317, EC 3.6.1.7). Catalysed by acylphosphatase: SE_1087.
* Acetyl-CoA + Formate <=> Pyruvate. Acetyl-CoA + Formate <=> CoA + Pyruvate (R00212, EC 2.3.1.54). Catalysed by formate C-acetyltransferase: SE_0214.
* Acetate <=> Acetyl adenylate. ATP + Acetate <=> Diphosphate + Acetyl adenylate (R00316, EC 6.2.1.1). Catalysed by acetyl-CoA synthetase: SE_2161.
* Acetyl adenylate <=> Acetyl-CoA. Acetyl adenylate + CoA <=> AMP + Acetyl-CoA (R00236, EC 6.2.1.1). Catalysed by acetyl-CoA synthetase: SE_2161.
* Acetyl-CoA => Acetoacetyl-CoA. 2 Acetyl-CoA <=> CoA + Acetoacetyl-CoA (R00238, EC 2.3.1.9). Catalysed by acetyl-CoA C-acetyltransferase: SE_2384, SE_0346.
* (S)-Malate <=> Pyruvate. (S)-Malate + NAD+ <=> Pyruvate + CO2 + NADH + H+ (R00214, EC 1.1.1.38). Catalysed by malate dehydrogenase (oxaloacetate-decarboxylating): SE_1377.
* Pyruvate => Oxaloacetate. ATP + Pyruvate + HCO3- <=> ADP + Orthophosphate + Oxaloacetate (R00344, EC 6.4.1.1). Catalysed by pyruvate carboxylase: SE_0813.
* Acetyl-CoA => Malonyl-CoA. ATP + Acetyl-CoA + HCO3- <=> ADP + Orthophosphate + Malonyl-CoA (R00742, EC 6.4.1.2). Catalysed by acetyl-CoA carboxylase, biotin carboxylase subunit: SE_1207, SE_1288; acetyl-CoA carboxylase carboxyl transferase subunit alpha: SE_1375; acetyl-CoA carboxylase carboxyl transferase subunit beta: SE_1376; acetyl-CoA carboxylase biotin carboxyl carrier protein: SE_1208, SE_1289.
* Acetyl-CoA => alpha-Isopropylmalate. alpha-Isopropylmalate + CoA <=> Acetyl-CoA + 3-Methyl-2-oxobutanoic acid + H2O (R01213, EC 2.3.3.13). Catalysed by 2-isopropylmalate synthase: SE_1658.
* (R)-Lactate <=> Pyruvate. (R)-Lactate + NAD+ <=> Pyruvate + NADH + H+ (R00704, EC 1.1.1.28). Catalysed by D-lactate dehydrogenase: SE_2074, SE_2121.
* Oxaloacetate <=> Phosphoenolpyruvate. ATP + Oxaloacetate <=> ADP + Phosphoenolpyruvate + CO2 (R00341, EC 4.1.1.49). Catalysed by phosphoenolpyruvate carboxykinase (ATP): SE_1459.
* Phosphoenolpyruvate => Pyruvate. Nucleoside triphosphate + Pyruvate <=> NDP + Phosphoenolpyruvate (R02320, EC 2.7.1.40). Catalysed by pyruvate kinase: SE_1373.
* (S)-Malate <=> Fumarate. (S)-Malate <=> Fumarate + H2O (R01082, EC 4.2.1.2). Catalysed by fumarate hydratase, class II: SE_1532.
* (S)-Malate <=> Oxaloacetate. (S)-Malate + FAD <=> Oxaloacetate + FADH2 (R01257, EC 1.1.5.4). Catalysed by malate dehydrogenase (quinone): SE_1943, SE_2158, SE_0157, SE_0266.
* (S)-Lactate <=> Pyruvate. (S)-Lactate + NAD+ <=> Pyruvate + NADH + H+ (R00703, EC 1.1.1.27). Catalysed by L-lactate dehydrogenase: SE_2145.
* (S)-Lactate <=> (R)-Lactate (R01450, EC 5.1.2.1). Catalysed by lactate racemase: SE_0374.
* Acetaldehyde <=> Acetyl-CoA. Acetaldehyde + CoA + NAD+ <=> Acetyl-CoA + NADH + H+ (R00228, EC 1.2.1.10). Catalysed by acetaldehyde dehydrogenase / alcohol dehydrogenase: SE_0506.
* Acetaldehyde <=> Acetate. Acetaldehyde + NAD+ + H2O <=> Acetate + NADH + H+ (R00710, EC 1.2.1.3). Catalysed by aldehyde dehydrogenase (NAD+): SE_1720, SE_2071.
* Ethanol <=> Acetaldehyde. Ethanol + NAD+ <=> Acetaldehyde + NADH + H+ (R00754, EC 1.1.1.1). Catalysed by acetaldehyde dehydrogenase / alcohol dehydrogenase: SE_0506; alcohol dehydrogenase, propanol-preferring: SE_0375.
* (R)-S-Lactoylglutathione => (R)-Lactate. (R)-S-Lactoylglutathione + H2O <=> Glutathione + (R)-Lactate (R01736, EC 3.1.2.6). Catalysed by hydroxyacylglutathione hydrolase: SE_1231, SE_0129.
* Methylglyoxal => Pyruvate. Methylglyoxal + NAD+ + H2O <=> Pyruvate + NADH + H+ (R00203, EC 1.2.1.22). Catalysed by lactaldehyde dehydrogenase / glycolaldehyde dehydrogenase: SE_2067.
* (S)-Lactaldehyde => (S)-Lactate. (S)-Lactaldehyde + NAD+ + H2O <=> (S)-Lactate + NADH + H+ (R01446, EC 1.2.1.22). Catalysed by lactaldehyde dehydrogenase / glycolaldehyde dehydrogenase: SE_2067.

[Compounds on the reference map, across all species]
Pyruvate; Acetyl-CoA; Acetate; Oxaloacetate; Succinate; Formate; Thiamin diphosphate; Phosphoenolpyruvate; Malonyl-CoA; Acetaldehyde; Fumarate; (S)-Malate; (S)-Lactate; Acetyl phosphate; (R)-Lactate; Acetoacetyl-CoA; (S)-Lactaldehyde; Ethanol; Methylglyoxal; (R)-Lactaldehyde; (R)-2-Hydroxybutane-1,2,4-tricarboxylate; (R)-2-Ethylmalate; alpha-Isopropylmalate; Acetylenedicarboxylate; (R)-S-Lactoylglutathione; 2-Hydroxyethylenedicarboxylate; 2-(alpha-Hydroxyethyl)thiamine diphosphate; Acetyl adenylate; 2-Propylmalate; Enzyme N6-(lipoyl)lysine; Enzyme N6-(dihydrolipoyl)lysine; [Dihydrolipoyllysine-residue acetyltransferase] S-acetyldihydrolipoyllysine

[Modules complete in this genome]
* Phosphate acetyltransferase-acetate kinase pathway, acetyl-CoA => acetate (M00579)
* Pyruvate oxidation, pyruvate => acetyl-CoA (M00307)

[Related pathways]
* Glycolysis / Gluconeogenesis; Citrate cycle (TCA cycle); Fatty acid biosynthesis; Alanine, aspartate and glutamate metabolism; Glycine, serine and threonine metabolism; Valine, leucine and isoleucine biosynthesis; Lysine biosynthesis; Glyoxylate and dicarboxylate metabolism; Propanoate metabolism; Butanoate metabolism; Nicotinate and nicotinamide metabolism
